Efferocytosis - Marivivens sp. LCG002
KEGG pathway malc04148
Organism: Marivivens sp. LCG002 (Prokaryotes > Bacteria > Alphaproteobacteria > Marivivens)
The steps and any description are KEGG's general ones. This genome's genes are matched to them by orthology.
Class: Cellular Processes > Transport and catabolism

[Genes]
- rocF (QQG91_06170): (GenBank) arginase [K01476; EC 3.5.3.1]
- QQG91_04360: type III PLP-dependent enzyme [K01581; EC 4.1.1.17]
- petA (QQG91_13640): (GenBank) ubiquinol-cytochrome c reductase iron-sulfur subunit [K00411; EC 7.1.1.8]
